Selenocompound metabolism in Alistipes ihumii AP11
Subsystem of 1211813.139 (emmamglass/ProbioticsAndWomensHealth), a genome-scale metabolic model of Alistipes ihumii AP11. It holds 6 reactions and 15 genes.
The model file names no subsystems; reactions are grouped by the subsystem or pathway that their identifiers have in BiGG, VMH, KEGG or MetaCyc, so a group may be only a fragment of its pathway.
Identifiers like rpe:RPE_1761 are KEGG genes, often of other species, which seem to stand in for this genome's matching genes.

1. ATP:selenate adenylyltransferase (rxn23129_c), EC 2.7.7.4
   Selenate + ATP <=> PPi + Adenylylselenate  (cytosol)
   Genes: rpe:RPE_1761 or rha:RHA1_ro01518 or nio:NITINOP_1277 or gxl:H845_1736 or psey:GU243_10370 or cad:Curi_c25190

2. Hydrogen selenide:NADP+ oxidoreductase (rxn32752_c), EC 1.8.1.-, 1.8.1.9
   Selenite + 3 NADPH + 4 H+ <=> Selenide + 3 H2O + 3 NADP  (cytosol)
   Genes: daf:Desaf_2502 or mhad:B586_16720 or ald:GFH31_08785 or req:REQ_25220

3. methaneselenol:NADP+ oxidoreductase (rxn16213_c), EC 1.8.1.9
   Methylselenic acid + 2 NADPH + 3 H+ <=> Methaneselenol + 2 H2O + 2 NADP  (cytosol)
   Genes: daf:Desaf_2502 or mhad:B586_16720 or ald:GFH31_08785 or req:REQ_25220

4. Selenomethionine methanethiol-lyase (deaminating) (rxn03263_c), EC 4.4.1.1, 4.4.1.11
   Selenomethionine + H2O <=> Methaneselenol + NH3 + 2-Oxobutyrate  (cytosol)
   Genes: cbi:CLJ_B0032

5. Selenocystathionine L-homocysteine-lyase (deaminating) (rxn03379_c), EC 4.4.1.8
   Selenocystathionine + H2O <=> NH3 + Pyruvate + Selenohomocysteine  (cytosol)
   Genes: ald:GFH31_00160 or ald:GFH31_09135

6. 5-methyltetrahydropteroyltri-L-glutamate:L-selenohomocysteine Se-methyltransferase (rxn16206_c), EC 2.1.1.13, 2.1.1.14
   5-Methyltetrahydropteroyltri-L-glutamate + Selenohomocysteine <=> Tetrahydropteroyltri-L-glutamate + Selenomethionine  (cytosol)
   Genes: ald:GFH31_03945 or daa:AKL17_2636

Genes: ald:GFH31_03945, daa:AKL17_2636, rpe:RPE_1761, rha:RHA1_ro01518, nio:NITINOP_1277, gxl:H845_1736, psey:GU243_10370, cad:Curi_c25190, daf:Desaf_2502, mhad:B586_16720, ald:GFH31_08785, req:REQ_25220, ald:GFH31_00160, ald:GFH31_09135, cbi:CLJ_B0032